Vitamin B6 metabolism in Prevotella bivia DNF00320
Subsystem of Prevotella_bivia_DNF00320_RAST_fbamodel_SEED_model (opencobra/COBRA.papers), a genome-scale metabolic model of Prevotella bivia DNF00320. It holds 4 reactions and 5 genes.
The model file names no subsystems; reactions are grouped by the subsystem or pathway that their identifiers have in BiGG, VMH, KEGG or MetaCyc, so a group may be only a fragment of its pathway.

1. D-erythrose 4-phosphate:NAD+ oxidoreductase (rxn01331_c0), EC 1.2.1.72
   H2O + NAD + D-Erythrose4-phosphate → NADH + 2 H+ + 4-Phosphoerythronate  (cytosol_0)
   Genes: Prevotella_bivia_DNF00320.RAST.CDS.2161

2. NAD-dependent threonine 4-phosphate dehydrogenase (rxn03951_c0), EC 1.1.1.262
   NAD + 4-(Phosphonooxy)-threonine ⇌ NADH + H+ + 2-Amino-3-oxo-4-phosphonooxybutyrate  (cytosol_0)
   Genes: Prevotella_bivia_DNF00320.RAST.CDS.494

3. Pyridoxal 5 phosphate synthase (rxn05144_c0)
   L-Glutamine + Glyceraldehyde3-phosphate + D-Ribulose5-phosphate → 3 H2O + Phosphate + Pyridoxal phosphate + L-Glutamate + H+  (cytosol_0)
   Genes: Prevotella_bivia_DNF00320.RAST.CDS.1015 or Prevotella_bivia_DNF00320.RAST.CDS.1014

4. O-Phospho-4-hydroxy-L-threonine:2-oxoglutarate aminotransferase (rxn03445_c0), EC 2.6.1.52
   2-Oxoglutarate + 4-(Phosphonooxy)-threonine ⇌ L-Glutamate + 2-Oxo-3-hydroxy-4-phosphobutanoate  (cytosol_0)
   Genes: Prevotella_bivia_DNF00320.RAST.CDS.737